Ubiquinone and other terpenoid-quinone biosynthesis in Acidovorax sp. KKS102
Subsystem of Path2Models BMID000000142105, a genome-scale metabolic model of Acidovorax sp. KKS102. It holds 18 reactions and 14 genes.
The model assigns no subsystems; reactions are grouped by the KEGG pathway of their KEGG reaction, so a group may be only a fragment of its pathway. Arrows are two-way because the pipeline did not curate directions.

1. S-adenosyl-L-methionine:3-polyprenylcatechol 1-O-methyltransferase (MNXR18371_i), EC 2.1.1.222
   H(+) + S-adenosyl-L-homocysteine + 2-Polyprenyl-6-methoxyphenol <-> S-adenosyl-L-methionine + 2-Polyprenyl-6-hydroxyphenol  (intracellular)
   Genes: C380_13580

2. 2-polyprenylphenol,NADPH:oxygen oxidoreductase (6-hydroxylating) (MNXR18370_i)
   H2O + NADP(+) + 2-Polyprenyl-6-hydroxyphenol <-> H(+) + dioxygen + 2-Polyprenylphenol + NADPH  (intracellular)
   Genes: C380_04730 or C380_06005 or C380_17975

3. 4-hydroxy-3-polyprenylbenzoate carboxy-lyase (MNXR59754_i), EC 4.1.1.-
   H(+) + 4-Hydroxy-3-polyprenylbenzoate <-> CO(2) + 2-Polyprenylphenol  (intracellular)
   Genes: C380_23725 or C380_23730

4. 3-octaprenyl-4-hydroxybenzoate carboxy-lyase (MNXR3978_i), EC 4.1.1.-
   H(+) + 4-hydroxy-3-octaprenylbenzoate <-> CO(2) + 2-octaprenylphenol  (intracellular)
   Genes: C380_23725 or C380_23730

5. R04987 (MNXR15867_i), EC 1.14.13.-
   3-(all-trans-octaprenyl)benzene-1,2-diol + H2O + NADP(+) <-> H(+) + 2-octaprenylphenol + dioxygen + NADPH  (intracellular)
   Genes: C380_04730 or C380_06005 or C380_17975

6. 4-Hydroxyphenylpyruvate:oxygen oxidoreductase (hydroxylating,decarboxylating) (MNXR120_i), EC 1.13.11.27
   CO(2) + homogentisate <-> 3-(4-hydroxyphenyl)pyruvate + dioxygen  (intracellular)
   Genes: C380_02960

7. L-tyrosine:2-oxoglutarate aminotransferase (MNXR32524_i), EC 2.6.1.1, 2.6.1.5, 2.6.1.57, 2.6.1.9
   2-oxoglutarate + L-tyrosine zwitterion <-> 3-(4-hydroxyphenyl)pyruvate + L-glutamate  (intracellular)
   Genes: C380_07090 or C380_04415 or C380_15460 or C380_11300

8. R08775 (MNXR60918_i), EC 1.14.13.-
   H2O + NADP(+) + 2-Polyprenyl-3-methyl-5-hydroxy-6-methoxy-1,4-benzoquinone <-> H(+) + dioxygen + NADPH + 2-Polyprenyl-3-methyl-6-methoxy-1,4-benzoquinone  (intracellular)
   Genes: C380_03880

9. R08774 (MNXR60917_i), EC 2.1.1.201
   S-adenosyl-L-homocysteine + 2-Polyprenyl-3-methyl-6-methoxy-1,4-benzoquinone <-> S-adenosyl-L-methionine + 2-Polyprenyl-6-methoxy-1,4-benzoquinone  (intracellular)
   Genes: C380_04715

10. S-adenosyl-L-methionine:3-(all-trans-octaprenyl)benzene-1,2-diol 2-O-methyltransferase (MNXR3953_i), EC 2.1.1.222, 2.1.1.64
   H(+) + 2-methoxy-6-(all-trans-octaprenyl)phenol + S-adenosyl-L-homocysteine <-> S-adenosyl-L-methionine + 3-(all-trans-octaprenyl)benzene-1,2-diol  (intracellular)
   Genes: C380_13580

11. R08781 (MNXR60921_i), EC 2.1.1.114, 2.1.1.64
   S-adenosyl-L-homocysteine + Ubiquinone <-> S-adenosyl-L-methionine + 2-Polyprenyl-3-methyl-5-hydroxy-6-methoxy-1,4-benzoquinone  (intracellular)
   Genes: C380_13580

12. R05614 (MNXR59897_i), EC 2.1.1.64
   H(+) + S-adenosyl-L-homocysteine + Ubiquinone-8 <-> S-adenosyl-L-methionine + 5-hydroxy-6-methoxy-3-methyl-2-octaprenyl-1,4-benzoquinone  (intracellular)
   Genes: C380_13580

13. R06859 (MNXR60302_i), EC 2.1.1.163
   H(+) + Phylloquinone + S-adenosyl-L-homocysteine <-> S-adenosyl-L-methionine + demethylphylloquinone  (intracellular)
   Genes: C380_04715

14. S-adenosyl-L-methione:demethylmenaquinone methyltransferase (MNXR59755_i), EC 2.1.1.163
   H(+) + S-adenosyl-L-homocysteine + Menaquinone <-> S-adenosyl-L-methionine + 2-Demethylmenaquinone  (intracellular)
   Genes: C380_04715

15. methyltransferase (MNXR56039_i), EC 2.1.1.163, 2.1.1.201
   H(+) + S-adenosyl-L-homocysteine + 2-Octaprenyl-3-methyl-6-methoxy-1,4-benzoquinone <-> S-adenosyl-L-methionine + 6-methoxy-2-octaprenyl-1,4-benzoquinone  (intracellular)
   Genes: C380_04715

16. R04984 (MNXR59753_i), EC 1.14.13.-
   H(+) + H2O + NADP(+) + 2-Hexaprenyl-3-methyl-5-hydroxy-6-methoxy-1,4-benzoquinone <-> H(+) + dioxygen + NADPH + 2-Hexaprenyl-3-methyl-6-methoxy-1,4-benzoquinone  (intracellular)
   Genes: C380_03880

17. Polyisopentenylpyrolinate:4-hydroxybenzoate nonaprenyltransferase (MNXR59756_i), EC 2.5.1.-, 2.5.1.39
   H(+) + diphosphate(3-) + 4-Hydroxy-3-polyprenylbenzoate <-> 4-hydroxybenzoate + all-trans-Polyprenyl diphosphate  (intracellular)
   Genes: C380_21965

18. all-trans-octaprenyl-diphosphate:4-hydroxybenzoate 3-octaprenyltransferase (MNXR55621_i), EC 2.5.1.-, 2.5.1.39
   4-hydroxybenzoate + all-trans-Octaprenyl diphosphate <-> diphosphate(3-) + 4-hydroxy-3-octaprenylbenzoate  (intracellular)
   Genes: C380_21965

Genes: C380_13580, C380_04730, C380_06005, C380_17975, C380_23725, C380_23730, C380_02960, C380_21965, C380_04715, C380_03880, C380_07090, C380_04415, C380_15460, C380_11300